E_coli_UTI89 (behzadk/ParaGEM), a genome-scale metabolic model of an organism or community that the file does not name: subsystems with one or two reactions
The model file names no subsystems; reactions are grouped by the subsystem or pathway that their identifiers have in BiGG, VMH, KEGG or MetaCyc, so a group may be only a fragment of its pathway.

Benzoate degradation
- CoA + 3-Oxoadipyl-CoA => Acetyl-CoA + Succinyl-CoA in the cytosol. 3-oxoadipyl-CoA thiolase (EC 2.3.1.174), encoded by ABE08696_1.

Urea cycle and metabolism of amino groups
- 4-Aminobutanal + H2O + NADP+ => 4-Aminobutanoate + 2 H+ + NADPH in the cytosol. 4-Aminobutyraldehyde:NAD+ oxidoreductase (EC 1.2.1.3), encoded by ABE08366_1 or ABE09557_1.

Amino acids and related molecules
- N2-Acetyl-L-ornithine + H2O => Acetate + L Ornithine in the cytosol. Acetylornithine deacetylase (EC 3.5.1.14, 3.5.1.16), encoded by ABE08705_1.
- Carbamoyl phosphate + L Ornithine <=> L-Citrulline + H+ + Phosphate in the cytosol. Ornithine carbamoyltransferase (EC 2.1.3.3), encoded by ABE08703_1.

Vitamins and Cofactor Biosynthesis
- CoA + H2O => 2 H+ + Pantetheine 4'-phosphate + Adenosine 3',5'-bisphosphate in the cytosol. Acyl Carrier Protein Synthase (EC 3.6.1.-), encoded by ABE07485_1.
- 2 S-Adenosyl-L-methionine + Coproporphyrinogen III + 2 NADPH + 2 Ferredoxin (oxidized form 4:2) => 2 CO2 + 2 5'-Deoxyadenosine + 2 H+ + 2 L-Methionine + 2 NADP+ + Protoporphyrinogen IX + 2 Ferredoxin (reduced form 4:2) in the cytosol. Oxygen Independent coproporphyrinogen-III oxidase, encoded by ABE09463_1.

TCA cycle
- NAD+ + Dihydrolipoamide => H+ + NADH + Lipoamide in the cytosol. Pyruvate dehydrogenase (dihydrolipoamide dehydrogenase) reversible (EC 1.8.1.4), encoded by ABE05828_1 or ABE10041_1 or ABE10430_1.
- 2-Oxoglutarate + H+ + Lipoamide <=> CO2 + S Succinyldihydrolipoamide in the cytosol. Oxoglutarate dehydrogenase (lipoamide) (EC 1.2.4.2), encoded by ABE10038_1.

Redox Metabolism
- Formaldehyde + H2O + NAD+ => Formate + 2 H+ + NADH in the cytosol. Aldehyde dehydrogenase  formaldehyde  NAD (EC 1.2.1.46), encoded by ABE05860_1.

Purine metabolism
- Allantoin [extracellular space] + H+ [extracellular space] <=> Allantoin [cytosol] + H+ [cytosol]. Allantoin transport in via proton symport, encoded by ABE06040_1.

Ubiquinone Biosynthesis
- 2-Demethylmenaquinone 8 + S-Adenosyl-L-methionine + H+ => S-Adenosyl-L-homocysteine + Menaquinol 8 in the cytosol. S-adenosylmethione:2-demthylmenaquinone methyltransferase (menaquinone 8), encoded by ABE05733_1.

ARG transport
- Ornithine [cytosol] + L-Arginine [extracellular space] <=> L-Arginine [cytosol] + Ornithine [extracellular space]. Arginine/ornithine antiporter, encoded by ABE07271_1.

Alternate Carbon and Nitrogen source, Amines and Polyamines Metabolism
- Betaine aldehyde + H2O + NADP+ => Glycine betaine + 2 H+ + NADPH in the cytosol. Betaine-aldehyde dehydrogenase (EC 1.2.1.8), encoded by ABE05842_1.
- H2O + Choline sulfate => Choline + H+ + Sulfate in the cytosol. CHOLINE-SULFATASE-RXN (EC 3.1.6.6), encoded by ABE05530_1.

Butanoate metabolism
- NAD+ + R R 2 3 Butanediol <=> H+ + NADH + R Acetoin in the cytosol. R R  butanediol dehydrogenase (EC 1.1.1.4), encoded by ABE07448_1.
- CO2 + H2O <=> H+ + Bicarbonate in the cytosol. HCO3 equilibration reaction (EC 4.2.1.1), encoded by ABE05649_1 (can also be spontaneous).

Cellulose Metabolism
- Phosphate + Cellobiose <=> D-Glucose 1-phosphate + D-Glucose in the cytosol. Cellobiose phosphorylase (EC 2.4.1.20), no gene assigned.

Other Amino Acid Metabolism
- Choline + NAD+ => Betaine aldehyde + H+ + NADH in the cytosol. Choline dehydrogenase (EC 1.1.1.1), encoded by ABE05841_1 or ABE06918_1 or ABE09559_1.

Other function
- Choline + FAD => Betaine aldehyde + FADH2 in the cytosol. Choline dehydrogenase  FAD dependent (EC 1.1.99.1), encoded by ABE06173_1.

Secondary transporters
- 2-Dehydro-3-deoxy-D-gluconate [extracellular space] + H+ [extracellular space] <=> 2-Dehydro-3-deoxy-D-gluconate [cytosol] + H+ [cytosol]. 2-dehydro-3-deoxy-D-gluconate transport via proton symport, reversible, encoded by ABE09905_1.
- H+ [extracellular space] + D-Sorbitol [extracellular space] => H+ [cytosol] + D-Sorbitol [cytosol]. D sorbitol transport in via proton symport, encoded by ABE07282_1.

Methane metabolism
- Formate + NAD+ => CO2 + NADH in the cytosol. Formate dehydrogenase (EC 1.2.1.2), encoded by ABE07193_1 and ABE09894_1.

Phosphate and sulfur
- Methanesulfonate + O2 + Flavin mononucleotide reduced => Formaldehyde + FMN + H+ + H2O + Sulfite in the cytosol. FmnRD dependent monooxygenase  methanesulfonate, no gene assigned.
- 4 H+ + 3 NADPH + Sulfite => 3 H2O + Hydrogen sulfide + 3 NADP+ in the cytosol. Sulfite reductase  NADPH2 (EC 1.8.1.2), encoded by ABE08612_1.

Iron uptake and metabolism
- 2 Flavodoxin semi oxidized + NADPH => 2 Flavodoxin reduced + H+ + NADP+ in the cytosol. Flavodoxin reductase (NADPH), encoded by (ABE06182_1 and ABE09920_1) or (ABE08728_1 and ABE09920_1).

Membrane bioenergetics
- FMN + H+ + NADPH => NADP+ + Flavin mononucleotide reduced in the cytosol. FMN reductase  NADPH dependent, encoded by ABE06340_1.

DGLU transport
- H+ [extracellular space] + D-Glutamate [extracellular space] => D-Glutamate [cytosol] + H+ [cytosol]. D glutamate transport in via proton symport, no gene assigned.

Glyoxylate and dicarboxylate metabolism
- Glycolate + O2 => Glyoxylate + Hydrogen peroxide in the cytosol. Glycolate oxidase (EC 1.1.3.15), encoded by ABE07355_1 or ABE08588_1.
- Glyoxylate + H2O + NAD+ => 2 H+ + NADH + Oxalate in the cytosol. Glyoxylate oxidase, encoded by ABE08366_1 or ABE09557_1.

Glutathione metabolism
- 2 Reduced glutathione + Hydrogen peroxide => Oxidized glutathione + 2 H2O in the cytosol. Glutathione peridoxase (EC 1.11.1.9), encoded by ABE07379_1.

Tyrosine metabolism
- 2-Hydroxyhepta-2-4-dienedioate <=> 2-Oxohept-3-ene-1,7-dioate in the cytosol. 2-hydroxyhepta-2,4-diene-1,7-dioate isomerase, encoded by ABE06848_1 or ABE07836_1.
- H2O + 2-Oxohept-3-ene-1,7-dioate => 2,4-Dihydroxyhept-2-enedioate in the cytosol. 2-oxo-hept-3-ene-1,7-dioate hydratase (EC 4.2.1.-), encoded by ABE07841_1.

Central Metabolism
- Myo-Inositol + NAD+ => H+ + NADH + 2-Inosose in the cytosol. Inositol 2-dehydrogenase (EC 1.1.1.18), encoded by ABE07064_1.

Nucleotide Metabolism
- H+ + H2O + 5-Methylcytosine <=> Ammonium + Thymine in the cytosol. 5-Methylcytosine aminohydrolase (EC 3.5.4.1), encoded by ABE08339_1.

Polyprenyl Metabolism
- 2-C-methyl-D-erythritol 2,4-cyclodiphosphate + H+ => 1-hydroxy-2-methyl-2-(E)-butenyl 4-diphosphate + H2O in the cytosol. 2C-methyl-D-erythritol 2,4 cyclodiphosphate dehydratase, encoded by ABE08296_1.

Inositol phosphate metabolism
- D-Glucose 6-phosphate => 1D-myo-Inositol 1-phosphate in the cytosol. Myo Inositol 1 phosphate synthase (EC 5.5.1.4), no gene assigned.

1 2 Propanediol Catabolism
- CoA + NAD+ + Propanal <=> H+ + NADH + Propanoyl-CoA in the cytosol. Methylmalonate-semialdehyde dehydrogenase (propanol) (EC 1.2.1.87), encoded by ABE08239_1.

Starch and sucrose metabolism
- Maltose + Phosphate => D-Glucose + Beta D Glucose 1 phosphate in the cytosol. Maltose phosphorylase (EC 2.4.1.8), encoded by ABE07065_1.
- H2O + Trehalose => 2 D-Glucose in the extracellular space. Alpha,alpha-trehalase (EC 3.2.1.28), encoded by ABE06871_1.

Oxidoreduction of electron transfer metabolites
- 4.5 H+ [cytosol] + NADH [cytosol] + Ubiquinone-8 [cytosol] => NAD+ [cytosol] + Ubiquinol-8 [cytosol] + 3.5 H+ [extracellular space]. NADH dehydrogenase (ubiquinone-8 & 3.5 protons) (EC 1.6.5.3), encoded by ABE08023_1 and ABE08024_1 and ABE08025_1 and ABE08026_1 and ABE08027_1 and ABE08028_1 and ABE08029_1 and ABE08030_1 and ABE08031_1 and ABE08032_1 and ABE08033_1 and ABE08034_1 and ABE08035_1.

Other
- H+ + Ammonia <=> Ammonium in the cytosol. Ammomnium proton dissociation, spontaneous (no gene).

Biomass and maintenance functions
- ATP + H2O => ADP + H+ + Phosphate in the cytosol. Nucleoside-triphosphatase (ATP) (EC 3.6.4.9), encoded by ABE05526_1 or ABE09054_1 or ABE10168_1.
- ATP + H2O => ADP + H+ + Phosphate in the cytosol. ATP maintenance requirement (EC 3.6.1.15, 3.6.1.3, 3.6.1.5), spontaneous (no gene).

ORN transport
- ATP [cytosol] + H2O [cytosol] + Ornithine [extracellular space] => ADP [cytosol] + H+ [cytosol] + Ornithine [cytosol] + Phosphate [cytosol]. Ornithine transport via ABC system (EC 3.6.3.21), encoded by ABE08057_1 and ABE08058_1 and ABE08059_1 and ABE08061_1.

Amino Acid Metabolism
- N2-Acetyl-L-ornithine + L-Glutamate <=> N-Acetyl-L-glutamate + Ornithine in the cytosol. Ornithine transacetylase (EC 2.3.1.35), encoded by ABE09968_1.
- L-Homoserine + O-Phospho-L-serine => O-Phospho-L-homoserine + L-Serine in the cytosol. Phosphoserine:homoserine phosphotransferase, encoded by ABE09326_1.

Respiration
- ATP + Diphosphate => ADP + Inorganic triphosphate in the cytosol. Polyphosphate kinase, encoded by ABE08277_1.
- ATP + Phosphate => ADP + Diphosphate in the cytosol. Polyphosphate kinase, encoded by ABE08277_1.

Vitamin B6 metabolism
- O2 + Pyridoxine => Hydrogen peroxide + Pyridoxal in the cytosol. Pyridoxine oxidase (EC 1.4.3.5), encoded by ABE10171_1.

Raffinose Metabolism
- H2O + Raffinose => D-Fructose + Melibiose in the cytosol. Raffinose hydrolyzing enzyme (EC 3.2.1.26), encoded by ABE07699_1.

Alternate Carbon source
- H2O + Raffinose => D-Fructose + Melibiose in the periplasm. Raffinose hydrolase (EC 3.2.1.26), encoded by ABE07699_1.

PEP-dependent transporter
- Phosphoenolpyruvate [cytosol] + D-Sorbitol [extracellular space] => Pyruvate [cytosol] + D-Sorbitol 6-phosphate [cytosol]. D-sorbitol transport via PEP:Pyr PTS, encoded by ABE08209_1 and ABE08210_1 and ABE08516_1 and ABE08517_1 and ABE08518_1.

Aromatic Compound degradation
- 4 H+ + Succinyl-CoA + Benzoate <=> Succinate + Benzoyl-CoA in the cytosol. Succinyl:benzoate CoA transferase, encoded by ABE08367_1.
- 4-Hydroxybenzoate + Succinyl-CoA <=> Succinate + 4 hydroxybenoyl CoA in the cytosol. Succinyl:4-hydroxybenzoate CoA transferase, encoded by ABE08367_1.

SUCC transport
- ATP [cytosol] + H2O [cytosol] + Succinate [extracellular space] => ADP [cytosol] + H+ [cytosol] + Phosphate [cytosol] + Succinate [cytosol]. Succinate transport via ABC system, encoded by ABE09551_1.

FUM transport
- Succinate [cytosol] + Fumarate [extracellular space] <=> Fumarate [cytosol] + Succinate [extracellular space]. Succinate:fumarate antiporter, encoded by ABE06125_1 or ABE10124_1 or ABE10142_1.

Cofactor and Prosthetic Group Metabolism
- Hydrogen peroxide + Reduced thioredoxin => 2 H2O + Oxidized thioredoxin in the cytosol. Hydrogen peroxide reductase (thioredoxin) (EC 1.11.1.16), encoded by ABE07379_1 or (ABE06028_1 and ABE08267_1) or (ABE08267_1 and ABE08365_1) or (ABE08267_1 and ABE09756_1).

Thiamine metabolism
- H2O + Thiamin => 4-Amino-5-hydroxymethyl-2-methylpyrimidine + 4-Methyl-5-(2-hydroxyethyl)-thiazole + H+ in the cytosol. Thiaminase (EC 3.5.99.2), no gene assigned.

Tryptophan metabolism
- 2-Oxoglutarate + L-Tryptophan <=> L-Glutamate + Indolepyruvate in the cytosol. Tryptophan transaminase (EC 2.6.1.27), encoded by ABE06320_1 or ABE07136_1 or ABE10037_1.

Nucleotides and nucleic acids
- 2 H2O + O2 + Urate => Allantoin + CO2 + Hydrogen peroxide in the cytosol. Uricase (EC 1.7.3.3), encoded by ABE07642_1.